A KEGG organism pathway
Organism: Halomonas sp. RT37
Projected from a reference pathway through KEGG orthologs, so not all of it need apply to this organism.
Only part of this genome's gene assignments is listed here.

[Genes]
ccoO (NFG58_03565): cytochrome c oxidase cbb3-type subunit II [K00405]
ppk1 (NFG58_17615): polyphosphate kinase [K00937; EC 2.7.4.1]
atpE (NFG58_21415): F-type H+-transporting ATPase subunit c [K02110]
atpA (NFG58_21400): F-type H+/Na+-transporting ATPase subunit alpha [K02111; EC 7.1.2.2, 7.2.2.1]
atpD (NFG58_21390): F-type H+/Na+-transporting ATPase subunit beta [K02112; EC 7.1.2.2, 7.2.2.1]
coxB (NFG58_09405): cytochrome c oxidase subunit II [K02275; EC 7.1.1.9]
cyoB (NFG58_05765): cytochrome o ubiquinol oxidase subunit I [K02298; EC 7.1.1.3]

Name of this pathway: Oxidative phosphorylation - Halomonas sp. RT37
KEGG pathway hart00190
Class: Metabolism > Energy metabolism

[Modules complete in this genome]
Cytochrome c oxidase, prokaryotes (M00155)
F-type ATPase, prokaryotes and chloroplasts (M00157)
